beta-Alanine metabolism in Paenibacillus odorifer
Subsystem of 189426.0 (lanl/friendlyNets), a genome-scale metabolic model of Paenibacillus odorifer. It holds 3 reactions and 3 genes.
The model file names no subsystems; reactions are grouped by the subsystem or pathway that their identifiers have in BiGG, VMH, KEGG or MetaCyc, so a group may be only a fragment of its pathway.

- L-Aspartate + H+ -> CO2 + beta-Alanine in the cytosol. L-aspartate 1-carboxy-lyase (beta-alanine-forming) (EC 4.1.1.11, 4.1.1.15), encoded by AIQ75439.1.
- NADH + 2 H+ + beta-Alanine <-> 3-Aminopropanal + H2O + NAD in the cytosol. 3-aminopropanal:NAD+ oxidoreductase (EC 1.2.1.-, 1.2.1.19, 1.2.1.3), encoded by AIQ76998.1.
- ATP + beta-Alanine + Pantoate -> PPi + AMP + 2 H+ + PAN in the cytosol. (R)-Pantoate:beta-alanine ligase (AMP-forming) (EC 6.3.2.1), encoded by AIQ75440.1.

Genes: AIQ75439.1, AIQ76998.1, AIQ75440.1